# Pyruvate metabolism - Bacillus sp. WR11
KEGG pathway bawr00620
Organism: Bacillus sp. WR11 (Prokaryotes > Bacteria > Bacilli > Bacillus)
Derived from the reference map by orthology, which does not show that the pathway is active here.
Only part of this genome's gene assignments is listed here.
Class: Metabolism > Carbohydrate metabolism

[Reactions]
* Pyruvate + Thiamin diphosphate => 2-(alpha-Hydroxyethyl)thiamine diphosphate. Pyruvate + Thiamin diphosphate <=> 2-(alpha-Hydroxyethyl)thiamine diphosphate + CO2 (R00014, EC 1.2.4.1). Catalysed by pyruvate dehydrogenase E1 component subunit alpha: D9C22_07835.
* 2-(alpha-Hydroxyethyl)thiamine diphosphate + Enzyme N6-(lipoyl)lysine <=> [Dihydrolipoyllysine-residue acetyltransferase] S-acetyldihydrolipoyllysine + Thiamin diphosphate (R03270, EC 1.2.4.1). Catalysed by pyruvate dehydrogenase E1 component subunit alpha: D9C22_07835.
* Enzyme N6-(dihydrolipoyl)lysine <=> Enzyme N6-(lipoyl)lysine. Enzyme N6-(dihydrolipoyl)lysine + NAD+ <=> Enzyme N6-(lipoyl)lysine + NADH + H+ (R07618, EC 1.8.1.4). Catalysed by dihydrolipoyl dehydrogenase: lpdA (D9C22_04295), lpdA (D9C22_07850), lpdA (D9C22_12820).
* Acetyl-CoA <=> Acetyl phosphate. Acetyl-CoA + Orthophosphate <=> CoA + Acetyl phosphate (R00230, EC 2.3.1.8). Catalysed by phosphate acetyltransferase: pta (D9C22_20235).
* Oxaloacetate <=> (S)-Malate. (S)-Malate + NAD+ <=> Oxaloacetate + NADH + H+ (R00342, EC 1.1.1.37). Catalysed by malate dehydrogenase: mdh (D9C22_15565).
* Phosphoenolpyruvate => Pyruvate. ATP + Pyruvate <=> ADP + Phosphoenolpyruvate (R00200, EC 2.7.1.40). Catalysed by pyruvate kinase: pyk (D9C22_15595).
* Pyruvate => Oxaloacetate. ATP + Pyruvate + HCO3- <=> ADP + Orthophosphate + Oxaloacetate (R00344, EC 6.4.1.1). Catalysed by pyruvate carboxylase: pyc (D9C22_07980).
* Acetyl-CoA => Malonyl-CoA. ATP + Acetyl-CoA + HCO3- <=> ADP + Orthophosphate + Malonyl-CoA (R00742, EC 6.4.1.2). Catalysed by acetyl-CoA carboxylase carboxyl transferase subunit beta: D9C22_15610; acetyl-CoA carboxylase biotin carboxyl carrier protein: D9C22_12970.
* Acetyl-CoA => alpha-Isopropylmalate. alpha-Isopropylmalate + CoA <=> Acetyl-CoA + 3-Methyl-2-oxobutanoic acid + H2O (R01213, EC 2.3.3.13). Catalysed by 2-isopropylmalate synthase: D9C22_15130.
* Oxaloacetate <=> Phosphoenolpyruvate. ATP + Oxaloacetate <=> ADP + Phosphoenolpyruvate + CO2 (R00341, EC 4.1.1.49). Catalysed by phosphoenolpyruvate carboxykinase (ATP): pckA (D9C22_16300).
* Phosphoenolpyruvate => Pyruvate. Nucleoside triphosphate + Pyruvate <=> NDP + Phosphoenolpyruvate (R02320, EC 2.7.1.40). Catalysed by pyruvate kinase: pyk.
* (S)-Malate <=> Fumarate. (S)-Malate <=> Fumarate + H2O (R01082, EC 4.2.1.2). Catalysed by fumarate hydratase, class II: fumC (D9C22_17720).
* Ethanol <=> Acetaldehyde. Ethanol + NAD+ <=> Acetaldehyde + NADH + H+ (R00754, EC 1.1.1.1). Catalysed by S-(hydroxymethyl)glutathione dehydrogenase / alcohol dehydrogenase: D9C22_14425.

[Modules complete in this genome]
* Phosphate acetyltransferase-acetate kinase pathway, acetyl-CoA => acetate (M00579)
